Urea cycle in Ruminococcus bromii L2 63
Subsystem of AGORA2 Ruminococcus bromii L2 63, a genome-scale metabolic model of Ruminococcus bromii L2 63, version 2.01. It holds 6 reactions and 6 genes.

1. N-acetylglutamate synthase, EC 2.3.1.1
   Acetyl-CoA + L-glutamate => N-acetyl-L-glutamate(2-) + Coenzyme A + proton  (cytosol)
   Genes: 657321.5.1595.peg or 657321.5.1597_19_1.peg or 657321.5.1597_19_1.peg

2. Acetylornithine deacetylase, reversible, EC 3.5.1.14, 3.5.1.16
   N(2)-acetyl-L-ornithine + Water <=> Acetate + Ornithine  (cytosol)
   Genes: 657321.5.1594.peg

3. ornithine carbamoyltransferase, EC 2.1.3.3
   Carbamoyl phosphate + Ornithine <=> L-citrulline + proton + hydrogenphosphate  (cytosol)
   Genes: 657321.5.1593_21.peg

4. Ornithine Decarboxylase, EC 4.1.1.17
   proton + Ornithine => Carbon dioxide + Putrescine  (cytosol)
   Genes: 657321.5.peg.474

5. N-acetyl-g-glutamyl-phosphate reductase, EC 1.2.1.38
   2-acetamido-5-oxopentanoate + Nicotinamide adenine dinucleotide phosphate + hydrogenphosphate <=> N-acetyl-L-gamma-glutamyl phosphate(3-) + proton + Nicotinamide adenine dinucleotide phosphate - reduced  (cytosol)
   Genes: 657321.5.1596.peg

6. L-Glutamate 5-Semialdehyde Dehydratase (Spontaneous)
   L-Glutamate 5-semialdehyde => 1-Pyrroline-5-carboxylate + Water + proton  (cytosol)